One subsystem of Path2Models BMID000000141919, a genome-scale metabolic model of Ralstonia pickettii (strain 12J): 28 reactions and 56 genes.
The model assigns no subsystems; reactions are grouped by the KEGG pathway of their KEGG reaction, so a group may be only a fragment of its pathway. Arrows are two-way because the pipeline did not curate directions.

1. Acetoacetate carboxy-lyase (acetone-forming), EC 4.1.1.4
   H(+) + acetoacetate ⇌ CO(2) + acetone  (intracellular)
   Genes: Rpic_4271 or MetaCyc_GH94_4329_MONOMER

2. (S)-Methylmalonate semialdehyde:NAD+ oxidoreductase (CoA-propanoylating), EC 1.2.1.27
   CoA + NAD(+) + (S)-methylmalonate semialdehyde ⇌ NADH(2-) + CO(2) + propionyl-CoA(4-)  (intracellular)
   Genes: Rpic_3975 or Rpic_4274

3. 3-Oxopropanoate:NAD+ oxidoreductase (decarboxylating, CoA-acetylating), EC 1.2.1.-, 1.2.1.18, 1.2.1.27
   CoA + 3-oxopropanoate + NAD(+) ⇌ NADH(2-) + CO(2) + acetyl-CoA(4-)  (intracellular)
   Genes: Rpic_3975 or Rpic_4274 or MetaCyc_GH94_4033_MONOMER or MetaCyc_GH94_4332_MONOMER

4. Acetyl-CoA:acetyl-CoA C-acetyltransferase, EC 2.3.1.16, 2.3.1.9
   CoA + acetoacetyl-CoA(4-) ⇌ 2 acetyl-CoA(4-)  (intracellular)
   Genes: Rpic_0126 or Rpic_0414 or Rpic_1445 or Rpic_1910 or Rpic_1915 or Rpic_4928

5. 3-Oxopropanoate:NADP+ oxidoreductase (decarboxylating, CoA-acetylating), EC 1.2.1.-, 1.2.1.18
   CO(2) + acetyl-CoA(4-) + NADPH ⇌ CoA + 3-oxopropanoate + NADP(+)  (intracellular)
   Genes: Rpic_3975 or Rpic_4274

6. L-Alanine:3-oxopropanoate aminotransferase, EC 2.6.1.18
   3-oxopropanoate + L-alanine zwitterion ⇌ beta-alanine zwitterion + pyruvate  (intracellular)
   Genes: Rpic_4273 or Rpic_3721 or MetaCyc_GH94_4331_MONOMER

7. beta-alanine:2-oxoglutarate aminotransferase, EC 2.6.1.19, 2.6.1.55
   3-oxopropanoate + L-glutamate ⇌ beta-alanine zwitterion + 2-oxoglutarate  (intracellular)
   Genes: Rpic_3721 or Rpic_4273 or MetaCyc_GH94_3779_MONOMER

8. (2S,3R)-3-hydroxybutane-1,2,3-tricarboxylate pyruvate-lyase (succinate-forming), EC 4.1.3.30
   pyruvate + succinate(2-) ⇌ (2S,3R)-3-hydroxybutane-1,2,3-tricarboxylate  (intracellular)
   Genes: Rpic_2155 or Rpic_3861 or MetaCyc_GH94_3920_MONOMER or MetaCyc_GH94_2185_MONOMER

9. (2S,3R)-3-Hydroxybutane-1,2,3-tricarboxylate hydro-lyase, EC 4.2.1.99
   (2S,3R)-3-hydroxybutane-1,2,3-tricarboxylate ⇌ (Z)-but-2-ene-1,2,3-tricarboxylate + H2O  (intracellular)
   Genes: Rpic_4479 or Rpic_4553 or MetaCyc_GH94_4537_MONOMER or MetaCyc_GH94_4615_MONOMER

10. 2-Hydroxybutane-1,2,3-tricarboxylate hydro-lyase, EC 4.2.1.79
   (2R,3S)-2-methylcitrate ⇌ (Z)-but-2-ene-1,2,3-tricarboxylate + H2O  (intracellular)
   Genes: Rpic_2157

11. 3-oxopropanoate:NADP+ oxidoreductase (CoA-malonylating), EC 1.2.1.-, 1.2.1.18, 1.2.1.75
   H(+) + malonyl-CoA(5-) + NADPH ⇌ CoA + 3-oxopropanoate + NADP(+)  (intracellular)
   Genes: Rpic_3975 or Rpic_4274

12. 3-hydroxypropanoate:NAD+ oxidoreductase, EC 1.1.1.59
   H(+) + NADH(2-) + 3-oxopropanoate ⇌ NAD(+) + 3-hydroxypropanoate  (intracellular)
   Genes: MetaCyc_GH94_3597_MONOMER

13. R03158, EC 3.1.2.4
   H(+) + CoA + 3-hydroxypropanoate ⇌ 3-hydroxypropanoyl-CoA(4-) + H2O  (intracellular)
   Genes: MetaCyc_GH94_1149_MONOMER

14. 3-Hydroxypropionyl-CoA hydro-lyase, EC 4.2.1.116, 4.2.1.17
   H2O + acryloyl-CoA(4-) ⇌ 3-hydroxypropanoyl-CoA(4-)  (intracellular)
   Genes: Rpic_0159 or Rpic_2628 or Rpic_3114 or Rpic_4929 or MetaCyc_GH94_2065_MONOMER

15. 3-Oxopropanoate:NAD+ oxidoreductase (decarboxylating, CoA-acetylating), EC 1.2.1.18
   H(+) + NADH(2-) + (R)-methylmalonyl-CoA(5-) ⇌ CoA + NAD(+) + (S)-methylmalonate semialdehyde  (intracellular)
   Genes: Rpic_3975 or Rpic_4274

16. Propane-1,3-diol:NAD+ 1-oxidoreductase, EC 1.1.1.1, 1.1.1.202
   H(+) + NADH(2-) + propanal ⇌ propan-1-ol + NAD(+)  (intracellular)
   Genes: MetaCyc_GH94_3857_MONOMER

17. Acetyl-CoA:carbon-dioxide ligase (ADP-forming), EC 6.4.1.2
   H(+) + malonyl-CoA(5-) + ADP + phosphate ⇌ acetyl-CoA(4-) + ATP + bicarbonate  (intracellular)
   Genes: Rpic_1010 or Rpic_2134 or Rpic_3031 or Rpic_3032

18. Acetoacetyl-CoA:acetate CoA-transferase, EC 2.8.3.8
   acetoacetate + acetyl-CoA(4-) ⇌ acetoacetyl-CoA(4-) + acetate  (intracellular)
   Genes: Rpic_4029

19. Propionyladenylate:CoA propionyltransferase, EC 6.2.1.1, 6.2.1.17
   H(+) + AMP + propionyl-CoA(4-) ⇌ CoA + propanoyl-AMP(1-)  (intracellular)
   Genes: Rpic_2037 or Rpic_2099 or Rpic_3974 or Rpic_4143 or Rpic_4644

20. ATP:propanoate adenylyltransferase, EC 2.8.3.1, 6.2.1.1, 6.2.1.17
   H(+) + ATP + propionate ⇌ diphosphate(3-) + propanoyl-AMP(1-)  (intracellular)
   Genes: Rpic_2037 or Rpic_2099 or Rpic_3974 or Rpic_4143 or Rpic_4644

21. propanoyl-CoA:oxaloacetate C-propanoyltransferase (thioester-hydrolysing, 1-carboxyethyl-forming), EC 2.3.3.5, 4.1.3.31
   H2O + oxaloacetate + propionyl-CoA(4-) ⇌ H(+) + (2R,3S)-2-methylcitrate + CoA  (intracellular)
   Genes: Rpic_3860

22. Propanoyl-CoA:(acceptor) 2,3-oxidoreductase, EC 1.3.8.7, 1.3.99.3
   Electron-transferring flavoprotein + propionyl-CoA(4-) ⇌ a reduced electron-transfer flavoprotein + acryloyl-CoA(4-)  (intracellular)
   Genes: Rpic_0104 or Rpic_2177 or Rpic_2632 or Rpic_3835

23. glycerone-phosphate phosphate-lyase (methylglyoxal-forming), EC 4.2.3.3
   methylglyoxal + phosphate ⇌ glycerone phosphate  (intracellular)
   Genes: Rpic_2382 or MetaCyc_GH94_2418_MONOMER

24. ATP:propanoate phosphotransferase, EC 2.7.2.1, 2.7.2.15
   ATP + propionate ⇌ propanoyl phosphate + ADP  (intracellular)
   Genes: Rpic_4317

25. 1-aminocyclopropane-1-carboxylate aminohydrolase (isomerizing), EC 3.5.99.7
   NH4(+) + 2-oxobutanoate ⇌ 1-aminocyclopropanecarboxylic acid zwitterion + H2O  (intracellular)
   Genes: Rpic_2004 or MetaCyc_GH94_2031_MONOMER

26. Succinate:CoA ligase (ADP-forming), EC 6.2.1.4, 6.2.1.5
   ADP + phosphate + succinyl-CoA(5-) ⇌ CoA + succinate(2-) + ATP  (intracellular)
   Genes: Rpic_0474 or Rpic_0475

27. Succinate:CoA ligase (GDP-forming), EC 6.2.1.4
   H(+) + CoA + succinate(2-) + GTP ⇌ GDP(2-) + phosphate + succinyl-CoA(5-)  (intracellular)
   Genes: Rpic_0474 or Rpic_0475

28. (R)-Methylmalonyl-CoA CoA-carbonylmutase, EC 5.4.99.2
   succinyl-CoA(5-) ⇌ (R)-methylmalonyl-CoA(5-)  (intracellular)
   Genes: Rpic_0089

Subsystem: Propanoate metabolism